One subsystem of Clostridium acetobutylicum ATCC 824 (ModelSEED/ProjectNotebooks), a genome-scale metabolic model of Clostridium acetobutylicum ATCC 824: 12 reactions and 8 genes.
The model file names no subsystems; reactions are grouped by the subsystem or pathway that their identifiers have in BiGG, VMH, KEGG or MetaCyc, so a group may be only a fragment of its pathway.

reaction | equation | compartment | EC | gene rule | PMID
dimethyallyl diphosphate:NADP+ oxidoreductase | NADPH + H+ + 1-Hydroxy-2-methyl-2-butenyl 4-diphosphate -> DMAPP + NADP + H2O | cytosol | 1.17.1.2 | peg_2000 | -
Dimethylallyl-diphosphate:isopentenyl-diphosphate | DMAPP + Isopentenyldiphosphate -> Geranyldiphosphate + PPi | cytosol | 2.5.1.1 | peg_2228 | -
Geranyl-diphosphate:isopentenyl-diphosphate geranyltrans-transferase | Isopentenyldiphosphate + Geranyldiphosphate -> Farnesyldiphosphate + PPi | cytosol | 2.5.1.10 | peg_2228 | -
trans,trans-Farnesyl-diphosphate:isopentenyl-diphosphate | Isopentenyldiphosphate + Farnesyldiphosphate -> Geranylgeranyl diphosphate + PPi | cytosol | 2.5.1.29 | peg_2228 | -
isopentenyl-diphosphate:NAD(P)+ oxidoreductase | NADPH + H+ + 1-Hydroxy-2-methyl-2-butenyl 4-diphosphate -> Isopentenyldiphosphate + NADP + H2O | cytosol | 1.17.1.2 | peg_2000 | -
di-trans,poly-cis-Decaprenyl-diphosphate:isopentenyl-diphosphate | trans,trans,cis-Geranylgeranyl diphosphate + 7 Isopentenyldiphosphate -> 7 PPi + Bactoprenyl diphosphate | cytosol | 2.5.1.31 | peg_1589 or peg_1945 | -
1-hydroxy-2-methyl-2-(E)-butenyl 4-diphosphate reductase (ipdp) | H+ + NADH + 1-Hydroxy-2-methyl-2-butenyl 4-diphosphate -> Isopentenyldiphosphate + H2O + NAD | cytosol | 1.17.1.2 | peg_2000 | -
1-Deoxy-D-xylulose-5-phosphate isomeroreductase | NADP + 2-C-methyl-D-erythritol4-phosphate <-> 1-deoxy-D-xylulose5-phosphate + NADPH + H+ | cytosol | 1.1.1.267 | peg_1949 | -
1-hydroxy-2-methyl-2-(E)-butenyl 4-diphosphate reductase (dmpp) | H+ + NADH + 1-Hydroxy-2-methyl-2-butenyl 4-diphosphate -> DMAPP + H2O + NAD | cytosol | 1.17.1.2 | peg_2000 | -
CTP: 2-C-Methyl-D-erythritol 4-phosphate cytidylyltransferase | CTP + 2-C-methyl-D-erythritol4-phosphate <-> 4--cytidine5-diphospho-2-C-methyl-D-erythritol + PPi | cytosol | 2.7.7.60 | peg_3310 | -
ATP: 4-(Cytidine 5'-diphospho)-2-C-methyl-D-erythritol | 4--cytidine5-diphospho-2-C-methyl-D-erythritol + ATP <-> ADP + 2-phospho-4--cytidine5-diphospho-2-C-methyl-D-erythritol | cytosol | 2.7.1.148 | peg_3033 | -
2-Phospho-4-(cytidine 5'-diphospho)-2-C-methyl-D-erythritol | 2-phospho-4--cytidine5-diphospho-2-C-methyl-D-erythritol <-> CMP + 2-C-methyl-D-erythritol2-4-cyclodiphosphate | cytosol | 4.6.1.12 | peg_603 | -

Subsystem: Terpenoid backbone biosynthesis